caffeine degradation III (bacteria, via demethylation) in an organism or community that the file does not name
Subsystem of filtered-Reactions.tbl (DriesClose/Validation-PaRMMoSaHN), a genome-scale metabolic model of an organism or community that the file does not name. It holds 10 reactions and 5 genes.

1. hypoxanthine:NAD+ oxidoreductase, EC 1.17.1.4, 1.1.1.204
   H2O + NAD + HYXN <-> H+ + NADH + XAN  (cytosol)
   Genes: EGBHEG_01185 or EGBHEG_01200 or EGBHEG_25115

2. xanthine:NAD+ oxidoreductase, EC 1.17.1.4, 1.1.1.204
   H2O + NAD + XAN <-> H+ + NADH + Urate  (cytosol)
   Genes: EGBHEG_01185 or EGBHEG_01200 or EGBHEG_25115

3. Xanthine:oxygen oxidoreductase, EC 1.17.3.2, 1.1.3.22
   H2O + O2 + XAN -> H2O2 + Urate  (cytosol)
   Genes: EGBHEG_01195 or EGBHEG_25080

4. Hypoxanthine:oxygen oxidoreductase, EC 1.17.3.2, 1.1.3.22
   H2O + O2 + HYXN -> H2O2 + XAN  (cytosol)
   Genes: EGBHEG_01195 or EGBHEG_25080

5. 1-methylxanthine:oxygen oxidoreductase, EC 1.17.3.2, 1.1.3.22
   H2O + O2 + 1-Methylxanthine -> H2O2 + 1-Methyluric acid  (cytosol)
   Genes: EGBHEG_01195 or EGBHEG_25080

6. 1,7-dimethylxanthine:oxygen oxidoreductase, EC 1.17.3.2, 1.1.3.22
   H2O + O2 + Paraxanthine -> H2O2 + 1,7-Dimethyluric acid  (cytosol)
   Genes: EGBHEG_01195 or EGBHEG_25080

7. 3,7-dimethylxanthine:oxygen oxidoreductase, EC 1.17.3.2, 1.1.3.22
   H2O + O2 + Theobromine -> H2O2 + 3,7-Dimethyluric acid  (cytosol)
   Genes: EGBHEG_01195 or EGBHEG_25080

8. 7-methylxanthine:oxygen oxidoreductase, EC 1.17.3.2, 1.1.3.22
   H2O + O2 + 7-Methylxanthine -> H2O2 + 7-Methyluric acid  (cytosol)
   Genes: EGBHEG_01195 or EGBHEG_25080

9. 6-mercaptopurin:oxygen oxidoreductase, EC 1.17.3.2, 1.1.3.22
   2 H2O + 2 O2 + Mercaptopurine -> 2 H2O2 + 6-Thiourate  (cytosol)
   Genes: EGBHEG_01195 or EGBHEG_25080

10. 4-imidazolone-5-propanoate:oxygen oxidoreductase, EC 1.17.3.2, 1.1.3.22
   H2O + H+ + O2 + 4-Imidazolone-5-propanoate -> H2O2 + Hydantoin-propionate  (cytosol)
   Genes: EGBHEG_01195 or EGBHEG_25080